One subsystem of Gut microbiome atlas model msp_0584, a genome-scale metabolic model of Eggerthella sp. CAG:298 (metagenomic species pangenome msp_0584): 11 reactions.
The model file names no subsystems; reactions are grouped by the subsystem or pathway that their identifiers have in BiGG, VMH, KEGG or MetaCyc, so a group may be only a fragment of its pathway.

- NAD + Sorbitol <-> NADH + H+ + D-Fructose in the cytosol. D-Glucitol:NAD+ 2-oxidoreductase (EC 1.1.1.14, 1.1.1.15), no gene assigned.
- D-mannose-6-phosphate <-> D-Mannose1-phosphate in the cytosol. D-Mannose 6-phosphate 1,6-phosphomutase (EC 5.4.2.8), no gene assigned.
- GTP + D-Mannose1-phosphate <-> PPi + GDP-mannose in the cytosol. GTP:alpha-D-mannose-1-phosphate guanylyltransferase (EC 2.7.7.13), no gene assigned.
- GDP-mannose -> H2O + GDP-4-dehydro-D-rhamnose in the cytosol. GDPmannose 4,6-hydro-lyase (EC 4.2.1.47), no gene assigned.
- NADH + H+ + GDP-4-dehydro-D-rhamnose -> NAD + GDP-D-rhamnose in the cytosol. GDP-6-deoxy-D-mannose:NAD+ 4-oxidoreductase (EC 1.1.1.187, 1.1.1.281), no gene assigned.
- NADP + GDP-D-rhamnose <-> NADPH + H+ + GDP-4-dehydro-D-rhamnose in the cytosol. GDP-6-deoxy-D-mannose:NADP+ 4-oxidoreductase (EC 1.1.1.187, 1.1.1.281), no gene assigned.
- NADPH + H+ + GDP-4-dehydro-D-rhamnose -> NADP + GDP-L-fucose in the cytosol. GDP-L-fucose:NADP+ 4-oxidoreductase (3,5-epimerizing) (EC 1.1.1.271), no gene assigned.
- L-Rhamnose <-> L-Rhamnulose in the cytosol. L-Rhamnose ketol-isomerase (EC 5.3.1.14), no gene assigned.
- ATP + L-Rhamnulose <-> ADP + L-Rhamnulose 1-phosphate in the cytosol. ATP:L-rhamnulose 1-phosphotransferase (EC 2.7.1.5), no gene assigned.
- L-Rhamnulose 1-phosphate <-> Glycerone-phosphate + L-Lactaldehyde in the cytosol. L-Rhamnulose-1-phosphate lactaldehyde-lyase (EC 4.1.2.19), no gene assigned.
- D-fructose-1-phosphate -> Glycerone-phosphate + D-Glyceraldehyde in the cytosol. D-Fructose 1-phosphate D-glyceraldehyde-3-phosphate-lyase (EC 4.1.2.13), no gene assigned.

Subsystem: Fructose and mannose metabolism